Histidine metabolism in Limosilactobacillus mucosae
Subsystem of Lactobacillus mucosae strain WCC8 (Tjmoutinho/Lactobacillus), a genome-scale metabolic model of Limosilactobacillus mucosae. It holds 14 reactions and 11 genes.
The model file names no subsystems; reactions are grouped by the subsystem or pathway that their identifiers have in BiGG, VMH, KEGG or MetaCyc, so a group may be only a fragment of its pathway.

- 2-Oxoglutarate + L-histidinol-phosphate ⇌ L-Glutamate + imidazole acetol-phosphate in the cytosol. 5-Amino-2-oxopentanoate:2-oxoglutarate aminotransferase (EC 2.6.1.9), encoded by 97478_._20_._peg_._341.
- L-Glutamate + Formamide → H2O + N-Formimino-L-glutamate in the cytosol. N-Formimino-L-glutamate formiminohydrolase (EC 3.5.3.8), encoded by 97478_._20_._peg_._1790.
- L-Glutamate + 5-Formiminotetrahydrofolate ⇌ Tetrahydrofolate + N-Formimino-L-glutamate in the cytosol. 5-Formiminotetrahydrofolate:L-glutamate N-formiminotransferase (EC 2.1.2.5), encoded by 97478_._20_._peg_._1651.
- H2O + L-histidinol-phosphate → Phosphate + L-Histidinol in the cytosol. L-Histidinol-phosphate phosphohydrolase (EC 3.1.3.15), encoded by 97478_._20_._peg_._331.
- NAD + L-Histidinol ⇌ NADH + H+ + L-Histidinal in the cytosol. L-Histidinol:NAD+ oxidoreductase (EC 1.1.1.23), encoded by 97478_._20_._peg_._334 or 97478_._20_._peg_._334.
- H2O + NAD + L-Histidinal → NADH + 2 H+ + L-Histidine in the cytosol. L-Histidinal:NAD+ oxidoreductase (EC 1.1.1.23), encoded by 97478_._20_._peg_._334 or 97478_._20_._peg_._334.
- H2O + Anserine ⇌ beta-Alanine + 1-Methylhistidine in the cytosol. beta-Alanyl-N(pai)-methyl-L-histidine hydrolase (EC 3.4.13.20, 3.4.13.5), encoded by 97478_._20_._peg_._234.
- H2O + N-Formyl-L-aspartate ⇌ L-Aspartate + Formate in the cytosol. N-Formyl-L-aspartate amidohydrolase (EC 3.5.1.15, 3.5.1.8), encoded by 97478_._20_._peg_._97.
- ATP + PRPP → PPi + H+ + Phosphoribosyl-ATP in the cytosol. 1-(5-phospho-D-ribosyl)-ATP:diphosphate phospho-alpha-D-ribosyl-transferase (EC 2.4.2.17), no gene assigned.
- H2O + Phosphoribosyl-ATP → PPi + 2 H+ + Phosphoribosyl-AMP in the cytosol. Phosphoribosyl-ATP pyrophosphohydrolase (EC 3.6.1.31), encoded by 97478_._20_._peg_._340.
- H2O + Phosphoribosyl-AMP ⇌ phosphoribosylformiminoaicar-phosphate in the cytosol. 1-(5-phospho-D-ribosyl)-AMP 1,6-hydrolase (EC 3.5.4.19), encoded by 97478_._20_._peg_._340.
- H+ + phosphoribosylformiminoaicar-phosphate ⇌ phosphoribulosylformimino-AICAR-phosphate in the cytosol. N-(5'-Phospho-D-ribosylformimino)-5-amino-1- (5''-phospho-D-ribosyl)-4-imidazolecarboxamide ketol-isomerase (EC 5.3.1.16), encoded by 97478_._20_._peg_._337.
- L-Glutamine + phosphoribulosylformimino-AICAR-phosphate → L-Glutamate + 2 H+ + D-erythro-imidazol-glycerol-phosphate + AICAR in the cytosol. Imidazole-glycerol-3-phosphate synthase (EC 2.4.2.-, 4.1.3.-, 4.3.2.10), encoded by 97478_._20_._peg_._338.
- D-erythro-imidazol-glycerol-phosphate → H2O + imidazole acetol-phosphate in the cytosol. D-erythro-1-(Imidazol-4-yl)glycerol 3-phosphate hydro-lyase (EC 4.2.1.19), encoded by 97478_._20_._peg_._335.